# Fatty acid metabolism - Mustela lutreola (European mink) (part 2 of 2)
KEGG pathway mlk01212
Organism: Mustela lutreola (European mink) (Eukaryotes > Animals > Mammals > Carnivora)
Derived from the reference map by orthology, which does not show that the pathway is active here.

beta-Oxidation (module M00087, complete in this genome):
25) Butanoyl-CoA <=> Crotonoyl-CoA. Butanoyl-CoA + FAD <=> FADH2 + Crotonoyl-CoA (R01175, EC 1.3.3.6, 1.3.8.1, 1.3.8.7). Catalysed by acyl-CoA oxidase: ACOX1, ACOX3; butyryl-CoA dehydrogenase: ACADS; acyl-CoA dehydrogenase: ACADM; short-chain 2-methylacyl-CoA dehydrogenase: ACADSB.
26) Crotonoyl-CoA <=> (S)-3-Hydroxybutanoyl-CoA. (S)-3-Hydroxybutanoyl-CoA <=> Crotonoyl-CoA + H2O (R03026, EC 4.2.1.17). Catalysed by enoyl-CoA hydratase: ECHS1; enoyl-CoA hydratase / 3-hydroxyacyl-CoA dehydrogenase / 3,2-trans-enoyl-CoA isomerase: EHHADH; enoyl-CoA hydratase / long-chain 3-hydroxyacyl-CoA dehydrogenase: HADHA.
27) (S)-3-Hydroxybutanoyl-CoA <=> Acetoacetyl-CoA. (S)-3-Hydroxybutanoyl-CoA + NAD+ <=> Acetoacetyl-CoA + NADH + H+ (R01975, EC 1.1.1.35). Catalysed by 3-hydroxyacyl-CoA dehydrogenase: HADH; enoyl-CoA hydratase / 3-hydroxyacyl-CoA dehydrogenase / 3,2-trans-enoyl-CoA isomerase: EHHADH.
28) Acetoacetyl-CoA <=> Acetyl-CoA. 2 Acetyl-CoA <=> CoA + Acetoacetyl-CoA (R00238, EC 2.3.1.16, 2.3.1.9). Catalysed by acetyl-CoA C-acetyltransferase: ACAT2, ACAT1; acetyl-CoA acyltransferase 2: ACAA2; acetyl-CoA acyltransferase: HADHB; acetyl-CoA acyltransferase 1: ACAA1.

Fatty acid elongation in mitochondria (module M00085, complete in this genome):
1) Acyl-CoA + Acetyl-CoA => 3-Oxoacyl-CoA. Acyl-CoA + Acetyl-CoA <=> CoA + 3-Oxoacyl-CoA (R00391, EC 2.3.1.16). Catalysed by acetyl-CoA acyltransferase 2: ACAA2; acetyl-CoA acyltransferase: HADHB.
2) 3-Oxoacyl-CoA => (3S)-3-Hydroxyacyl-CoA. (3S)-3-Hydroxyacyl-CoA + NAD+ <=> 3-Oxoacyl-CoA + NADH + H+ (R01778, EC 1.1.1.211, 1.1.1.35). Catalysed by 3-hydroxyacyl-CoA dehydrogenase: HADH; enoyl-CoA hydratase / long-chain 3-hydroxyacyl-CoA dehydrogenase: HADHA.
3) (3S)-3-Hydroxyacyl-CoA => trans-2,3-Dehydroacyl-CoA. (3S)-3-Hydroxyacyl-CoA <=> trans-2,3-Dehydroacyl-CoA + H2O (R02685, EC 4.2.1.17). Catalysed by enoyl-CoA hydratase: ECHS1; enoyl-CoA hydratase / long-chain 3-hydroxyacyl-CoA dehydrogenase: HADHA.
4) trans-2,3-Dehydroacyl-CoA => Acyl-CoA. Acyl-CoA + NADP+ <=> trans-2,3-Dehydroacyl-CoA + NADPH + H+ (R07162, EC 1.3.1.38). Catalysed by mitochondrial enoyl-[acyl-carrier protein] reductase / trans-2-enoyl-CoA reductase: MECR.
5) From the substrate of step 1: Butanoyl-CoA + Acetyl-CoA <=> 3-Oxohexanoyl-CoA. Reaction R01177 (ACAT2, ACAT1, ACAA2, HADHB, ACAA1), as in step 24 of module M00087.
6) 3-Oxohexanoyl-CoA <=> (S)-Hydroxyhexanoyl-CoA. Reaction R04748 (HADH, EHHADH, HADHA), as in step 23 of module M00087.
7) (S)-Hydroxyhexanoyl-CoA <=> trans-Hex-2-enoyl-CoA. Reaction R04749 (ECHS1, EHHADH, HADHA), as in step 22 of module M00087.
8) trans-Hex-2-enoyl-CoA => Hexanoyl-CoA. trans-Hex-2-enoyl-CoA + NADPH + H+ <=> Hexanoyl-CoA + NADP+ (R06985, EC 1.3.1.38). Catalysed by mitochondrial enoyl-[acyl-carrier protein] reductase / trans-2-enoyl-CoA reductase: MECR.
9) Hexanoyl-CoA + Acetyl-CoA <=> 3-Oxooctanoyl-CoA. Reaction R04747 (ACAA2, HADHB, ACAA1), as in step 20 of module M00087.
10) 3-Oxooctanoyl-CoA <=> (S)-3-Hydroxyoctanoyl-CoA. Reaction R04745 (HADH, EHHADH, HADHA), as in step 19 of module M00087.
11) (S)-3-Hydroxyoctanoyl-CoA <=> trans-Oct-2-enoyl-CoA. Reaction R04746 (ECHS1, EHHADH, HADHA), as in step 18 of module M00087.
12) trans-Oct-2-enoyl-CoA => Octanoyl-CoA. Octanoyl-CoA + NADP+ <=> trans-Oct-2-enoyl-CoA + NADPH + H+ (R03776, EC 1.3.1.38). Catalysed by mitochondrial enoyl-[acyl-carrier protein] reductase / trans-2-enoyl-CoA reductase: MECR.
13) Octanoyl-CoA + Acetyl-CoA <=> 3-Oxodecanoyl-CoA. Reaction R03778 (ACAA2, HADHB, ACAA1), as in step 16 of module M00087.
14) 3-Oxodecanoyl-CoA <=> (S)-Hydroxydecanoyl-CoA. Reaction R04743 (HADH, EHHADH, HADHA), as in step 15 of module M00087.
15) (S)-Hydroxydecanoyl-CoA <=> trans-Dec-2-enoyl-CoA. Reaction R04744 (ECHS1, EHHADH, HADHA), as in step 14 of module M00087.
16) trans-Dec-2-enoyl-CoA => Decanoyl-CoA. Decanoyl-CoA + NADP+ <=> trans-Dec-2-enoyl-CoA + NADPH + H+ (R04753, EC 1.3.1.38). Catalysed by mitochondrial enoyl-[acyl-carrier protein] reductase / trans-2-enoyl-CoA reductase: MECR.
17) Decanoyl-CoA + Acetyl-CoA <=> 3-Oxododecanoyl-CoA. Reaction R04742 (ACAA2, HADHB, ACAA1), as in step 12 of module M00087.
18) 3-Oxododecanoyl-CoA <=> (S)-3-Hydroxydodecanoyl-CoA. Reaction R04741 (HADH, EHHADH, HADHA), as in step 11 of module M00087.
19) (S)-3-Hydroxydodecanoyl-CoA <=> 2-trans-Dodecenoyl-CoA. Reaction R04170 (ECHS1, EHHADH, HADHA), as in step 10 of module M00087.
20) 2-trans-Dodecenoyl-CoA => Lauroyl-CoA. Lauroyl-CoA + NADP+ <=> 2-trans-Dodecenoyl-CoA + NADPH + H+ (R03856, EC 1.3.1.38). Catalysed by mitochondrial enoyl-[acyl-carrier protein] reductase / trans-2-enoyl-CoA reductase: MECR.
21) Lauroyl-CoA + Acetyl-CoA <=> 3-Oxotetradecanoyl-CoA. Reaction R03858 (ACAA2, HADHB, ACAA1), as in step 8 of module M00087.
22) 3-Oxotetradecanoyl-CoA <=> (S)-3-Hydroxytetradecanoyl-CoA. Reaction R04739 (HADH, EHHADH, HADHA), as in step 7 of module M00087.
23) (S)-3-Hydroxytetradecanoyl-CoA <=> trans-Tetradec-2-enoyl-CoA. Reaction R04740 (ECHS1, EHHADH, HADHA), as in step 6 of module M00087.
24) trans-Tetradec-2-enoyl-CoA => Tetradecanoyl-CoA. Tetradecanoyl-CoA + NADP+ <=> trans-Tetradec-2-enoyl-CoA + NADPH + H+ (R03989, EC 1.3.1.38). Catalysed by mitochondrial enoyl-[acyl-carrier protein] reductase / trans-2-enoyl-CoA reductase: MECR.
25) Tetradecanoyl-CoA + Acetyl-CoA <=> 3-Oxopalmitoyl-CoA. Reaction R03991 (ACAA2, HADHB, ACAA1), as in step 4 of module M00087.
26) 3-Oxopalmitoyl-CoA <=> (S)-3-Hydroxyhexadecanoyl-CoA. Reaction R04737 (HADH, EHHADH, HADHA), as in step 3 of module M00087.
27) (S)-3-Hydroxyhexadecanoyl-CoA <=> trans-Hexadec-2-enoyl-CoA. Reaction R04738 (ECHS1, EHHADH, HADHA), as in step 2 of module M00087.
28) trans-Hexadec-2-enoyl-CoA => Palmitoyl-CoA. Palmitoyl-CoA + NADP+ <=> trans-Hexadec-2-enoyl-CoA + NADPH + H+ (R01278, EC 1.3.1.38). Catalysed by mitochondrial enoyl-[acyl-carrier protein] reductase / trans-2-enoyl-CoA reductase: MECR.

beta-Oxidation, peroxisome, VLCFA (module M00861, complete in this genome):
1) (6Z,9Z,12Z,15Z,18Z,21Z)-Tetracosahexaenoyl-CoA => (2E,6Z,9Z,12Z,15Z,18Z,21Z)-Tetracosaheptaenoyl-CoA. (6Z,9Z,12Z,15Z,18Z,21Z)-Tetracosahexaenoyl-CoA + Oxygen <=> (2E,6Z,9Z,12Z,15Z,18Z,21Z)-Tetracosaheptaenoyl-CoA + Hydrogen peroxide (R07934, EC 1.3.3.6). Catalysed by acyl-CoA oxidase: ACOX1, ACOX3.
2) (2E,6Z,9Z,12Z,15Z,18Z,21Z)-Tetracosaheptaenoyl-CoA => (3R,6Z,9Z,12Z,15Z,18Z,21Z)-3-Hydroxytetracosahexaenoyl-CoA. (3R,6Z,9Z,12Z,15Z,18Z,21Z)-3-Hydroxytetracosahexaenoyl-CoA <=> (2E,6Z,9Z,12Z,15Z,18Z,21Z)-Tetracosaheptaenoyl-CoA + H2O (R07935, EC 4.2.1.119). Catalysed by (3R)-3-hydroxyacyl-CoA dehydrogenase / 3a,7a,12a-trihydroxy-5b-cholest-24-enoyl-CoA hydratase / enoyl-CoA hydratase 2: HSD17B4 (131832584).
3) (3R,6Z,9Z,12Z,15Z,18Z,21Z)-3-Hydroxytetracosahexaenoyl-CoA => (6Z,9Z,12Z,15Z,18Z,21Z)-3-Oxotetracosahexaenoyl-CoA. (3R,6Z,9Z,12Z,15Z,18Z,21Z)-3-Hydroxytetracosahexaenoyl-CoA + NAD+ <=> (6Z,9Z,12Z,15Z,18Z,21Z)-3-Oxotetracosahexaenoyl-CoA + NADH + H+ (R07936, EC 1.1.1.-). Catalysed by (3R)-3-hydroxyacyl-CoA dehydrogenase / 3a,7a,12a-trihydroxy-5b-cholest-24-enoyl-CoA hydratase / enoyl-CoA hydratase 2: HSD17B4.
4) (6Z,9Z,12Z,15Z,18Z,21Z)-3-Oxotetracosahexaenoyl-CoA => (4Z,7Z,10Z,13Z,16Z,19Z)-Docosahexaenoyl-CoA. (4Z,7Z,10Z,13Z,16Z,19Z)-Docosahexaenoyl-CoA + Acetyl-CoA <=> CoA + (6Z,9Z,12Z,15Z,18Z,21Z)-3-Oxotetracosahexaenoyl-CoA (R07937, EC 2.3.1.16, 2.3.1.176). Catalysed by acetyl-CoA acyltransferase 1: ACAA1; sterol carrier protein 2: SCP2 (131809208).
5) New starting compound: (6Z,9Z,12Z,15Z,18Z)-Tetracosapentaenoyl-CoA => (2E,6Z,9Z,12Z,15Z,18Z)-Tetracosahexaenoyl-CoA. (6Z,9Z,12Z,15Z,18Z)-Tetracosapentaenoyl-CoA + Oxygen <=> (2E,6Z,9Z,12Z,15Z,18Z)-Tetracosahexaenoyl-CoA + Hydrogen peroxide (R07950, EC 1.3.3.6). Catalysed by acyl-CoA oxidase: ACOX1, ACOX3.
6) (2E,6Z,9Z,12Z,15Z,18Z)-Tetracosahexaenoyl-CoA => (3R,6Z,9Z,12Z,15Z,18Z)-3-Hydroxytetracosapentaenoyl-CoA. (3R,6Z,9Z,12Z,15Z,18Z)-3-Hydroxytetracosapentaenoyl-CoA <=> (2E,6Z,9Z,12Z,15Z,18Z)-Tetracosahexaenoyl-CoA + H2O (R07951, EC 4.2.1.119). Catalysed by (3R)-3-hydroxyacyl-CoA dehydrogenase / 3a,7a,12a-trihydroxy-5b-cholest-24-enoyl-CoA hydratase / enoyl-CoA hydratase 2: HSD17B4.
7) (3R,6Z,9Z,12Z,15Z,18Z)-3-Hydroxytetracosapentaenoyl-CoA => (6Z,9Z,12Z,15Z,18Z)-3-Oxotetracosapentaenoyl-CoA. (3R,6Z,9Z,12Z,15Z,18Z)-3-Hydroxytetracosapentaenoyl-CoA + NAD+ <=> (6Z,9Z,12Z,15Z,18Z)-3-Oxotetracosapentaenoyl-CoA + NADH + H+ (R07952, EC 1.1.1.-). Catalysed by (3R)-3-hydroxyacyl-CoA dehydrogenase / 3a,7a,12a-trihydroxy-5b-cholest-24-enoyl-CoA hydratase / enoyl-CoA hydratase 2: HSD17B4.
8) (6Z,9Z,12Z,15Z,18Z)-3-Oxotetracosapentaenoyl-CoA => (4Z,7Z,10Z,13Z,16Z)-Docosapentaenoyl-CoA. (4Z,7Z,10Z,13Z,16Z)-Docosapentaenoyl-CoA + Acetyl-CoA <=> CoA + (6Z,9Z,12Z,15Z,18Z)-3-Oxotetracosapentaenoyl-CoA (R07953, EC 2.3.1.16, 2.3.1.176). Catalysed by acetyl-CoA acyltransferase 1: ACAA1; sterol carrier protein 2: SCP2.

Fatty acid biosynthesis, initiation (module M00082, complete in this genome):
1) Acetyl-CoA => Malonyl-CoA. ATP + Acetyl-CoA + HCO3- <=> ADP + Orthophosphate + Malonyl-CoA (R00742, EC 6.4.1.2). Catalysed by acetyl-CoA carboxylase / biotin carboxylase 1: ACACA (131816759).
2) Malonyl-CoA => Malonyl-[acyl-carrier protein]. Malonyl-CoA + Acyl-carrier protein <=> CoA + Malonyl-[acyl-carrier protein] (R01626, EC 2.3.1.39, 2.3.1.85). Catalysed by [acyl-carrier-protein] S-malonyltransferase: MCAT (131839584); fatty acid synthase, animal type: FASN.
3) From the substrate of step 1: Acetyl-CoA => Acetyl-[acyl-carrier protein]. Acetyl-CoA + Acyl-carrier protein <=> CoA + Acetyl-[acyl-carrier protein] (R01624, EC 2.3.1.85). Catalysed by fatty acid synthase, animal type: FASN.
4) Acetyl-[acyl-carrier protein] + Malonyl-[acyl-carrier protein] => Acetoacetyl-[acp]. Reaction R04355 (FASN, OXSM), as in step 1 of module M00083.

Further reactions:
Hexadecanoic acid => Palmitoyl-CoA. ATP + Hexadecanoic acid + CoA <=> AMP + Palmitoyl-CoA + Diphosphate (R01280, EC 6.2.1.3). Catalysed by long-chain-fatty-acid---CoA ligase: ACSL1 (131820698), ACSL4 (131822230), ACSL3 (131827395), ACSL5 (131830685), ACSL6 (131832012); long-chain-fatty-acid---CoA ligase: 131823368, 131823369, ACSBG1 (131835475).
Hexadecanoyl-[acp] => Hexadecanoic acid. Hexadecanoyl-[acp] + H2O <=> Acyl-carrier protein + Hexadecanoic acid (R01706, EC 2.3.1.85). Catalysed by fatty acid synthase, animal type: FASN.
Hexadecanoyl-[acp] => 3-Oxostearoyl-[acp]. Hexadecanoyl-[acp] + Malonyl-[acyl-carrier protein] <=> 3-Oxostearoyl-[acp] + Acyl-carrier protein + CO2 (R07762, EC 2.3.1.179, 2.3.1.199). Catalysed by 3-oxoacyl-[acyl-carrier-protein] synthase II: OXSM; elongation of very long chain fatty acids protein 6: ELOVL6 (131829306).
Palmitoyl-CoA => Hexadecanoic acid. Palmitoyl-CoA + H2O <=> CoA + Hexadecanoic acid (R01274, EC 3.1.2.22). Catalysed by palmitoyl-protein thioesterase: PPT1 (131808874), PPT2 (131834314).
Palmitoyl-CoA => 3-Oxostearoyl-CoA. Malonyl-CoA + Palmitoyl-CoA <=> 3-Oxostearoyl-CoA + CoA + CO2 (R07758, EC 2.3.1.199). Catalysed by elongation of very long chain fatty acids protein 6: ELOVL6.
3-Oxostearoyl-CoA => 3-Hydroxyoctadecanoyl-CoA. 3-Oxostearoyl-CoA + NADPH + H+ <=> 3-Hydroxyoctadecanoyl-CoA + NADP+ (R07759, EC 1.1.1.330). Catalysed by 17beta-estradiol 17-dehydrogenase / very-long-chain 3-oxoacyl-CoA reductase: HSD17B12 (131811620).
3-Hydroxyoctadecanoyl-CoA => (2E)-Octadecenoyl-CoA. 3-Hydroxyoctadecanoyl-CoA <=> (2E)-Octadecenoyl-CoA + H2O (R07760, EC 4.2.1.134). Catalysed by very-long-chain (3R)-3-hydroxyacyl-CoA dehydratase: HACD4 (131813121), HACD2 (131824635), HACD3 (131835944), HACD1 (131838222).
(2E)-Octadecenoyl-CoA => Stearoyl-CoA. (2E)-Octadecenoyl-CoA + NADPH + H+ <=> Stearoyl-CoA + NADP+ (R07761, EC 1.3.1.93). Catalysed by very-long-chain enoyl-CoA reductase: TECR (131823650).
Links Stearoyl-CoA and Oleoyl-CoA. Stearoyl-CoA + 2 Ferrocytochrome b5 + Oxygen + 2 H+ <=> Oleoyl-CoA + 2 Ferricytochrome b5 + 2 H2O (R02222, EC 1.14.19.1). Catalysed by stearoyl-CoA desaturase (Delta-9 desaturase): SCD5 (131817951), SCD (131828544).
Linoleoyl-CoA => gamma-Linolenoyl-CoA. Linoleoyl-CoA + 2 Ferrocytochrome b5 + Oxygen + 2 H+ <=> gamma-Linolenoyl-CoA + 2 Ferricytochrome b5 + 2 H2O (R03814, EC 1.14.19.3). Catalysed by acyl-CoA 6-desaturase (Delta-6 desaturase): FADS2 (131813734).
(9Z,12Z,15Z)-Octadecatrienoyl-CoA => (6Z,9Z,12Z,15Z)-Octadecatetraenoyl-CoA. (9Z,12Z,15Z)-Octadecatrienoyl-CoA + 2 Ferrocytochrome b5 + Oxygen + 2 H+ <=> (6Z,9Z,12Z,15Z)-Octadecatetraenoyl-CoA + 2 Ferricytochrome b5 + 2 H2O (R07933, EC 1.14.19.3). Catalysed by acyl-CoA 6-desaturase (Delta-6 desaturase): FADS2.
Oleoyl-CoA => (6Z,9Z)-Octadecadienoyl-CoA. Oleoyl-CoA + 2 Ferrocytochrome b5 + Oxygen + 2 H+ <=> (6Z,9Z)-Octadecadienoyl-CoA + 2 Ferricytochrome b5 + 2 H2O (R12167, EC 1.14.19.3). Catalysed by acyl-CoA 6-desaturase (Delta-6 desaturase): FADS2.
L-Palmitoylcarnitine => Palmitoyl-CoA. Palmitoyl-CoA + L-Carnitine <=> CoA + L-Palmitoylcarnitine (R01923, EC 2.3.1.21). Catalysed by carnitine O-palmitoyltransferase 1, liver isoform: CPT1A (131816881); carnitine O-palmitoyltransferase 2: CPT2 (131808846); carnitine O-palmitoyltransferase 1, muscle isoform: CPT1B (131839669); carnitine O-palmitoyltransferase 1, brain isoform: CPT1C (131817459).
(9Z,12Z,15Z,18Z,21Z)-Tetracosapentaenoyl-CoA => (6Z,9Z,12Z,15Z,18Z,21Z)-Tetracosahexaenoyl-CoA. (9Z,12Z,15Z,18Z,21Z)-Tetracosapentaenoyl-CoA + 2 Ferrocytochrome b5 + Oxygen + 2 H+ <=> (6Z,9Z,12Z,15Z,18Z,21Z)-Tetracosahexaenoyl-CoA + 2 Ferricytochrome b5 + 2 H2O (R11110, EC 1.14.19.3). Catalysed by acyl-CoA 6-desaturase (Delta-6 desaturase): FADS2.
(9Z,12Z,15Z,18Z)-Tetracosatetraenoyl-CoA => (6Z,9Z,12Z,15Z,18Z)-Tetracosapentaenoyl-CoA. (9Z,12Z,15Z,18Z)-Tetracosatetraenoyl-CoA + 2 Ferrocytochrome b5 + Oxygen + 2 H+ <=> (6Z,9Z,12Z,15Z,18Z)-Tetracosapentaenoyl-CoA + 2 Ferricytochrome b5 + 2 H2O (R11111, EC 1.14.19.3). Catalysed by acyl-CoA 6-desaturase (Delta-6 desaturase): FADS2.
Icosenoyl-CoA => (8Z,11Z)-Icosadienoyl-CoA. Icosenoyl-CoA + 2 Ferrocytochrome b5 + Oxygen + 2 H+ <=> (8Z,11Z)-Icosadienoyl-CoA + 2 Ferricytochrome b5 + 2 H2O (R12168, EC 1.14.19.3). Catalysed by acyl-CoA 6-desaturase (Delta-6 desaturase): FADS2.
(8Z,11Z)-Icosadienoyl-CoA => (5Z,8Z,11Z)-Icosatrienoyl-CoA. (8Z,11Z)-Icosadienoyl-CoA + 2 Ferrocytochrome b5 + Oxygen + 2 H+ <=> (5Z,8Z,11Z)-Icosatrienoyl-CoA + 2 Ferricytochrome b5 + 2 H2O (R12169, EC 1.14.19.44). Catalysed by acyl-CoA (8-3)-desaturase (Delta-5 desaturase): FADS1 (131813747).
(11Z,14Z,17Z)-Icosatrienoyl-CoA => (8Z,11Z,14Z,17Z)-Icosatetraenoyl-CoA. (11Z,14Z,17Z)-Icosatrienoyl-CoA + 2 Ferrocytochrome b5 + Oxygen + 2 H+ <=> (8Z,11Z,14Z,17Z)-Icosatetraenoyl-CoA + 2 Ferricytochrome b5 + 2 H2O (R12170, EC 1.14.19.3). Catalysed by acyl-CoA 6-desaturase (Delta-6 desaturase): FADS2.
(8Z,11Z,14Z,17Z)-Icosatetraenoyl-CoA => (5Z,8Z,11Z,14Z,17Z)-Icosapentaenoyl-CoA. (8Z,11Z,14Z,17Z)-Icosatetraenoyl-CoA + 2 Ferrocytochrome b5 + Oxygen + 2 H+ <=> (5Z,8Z,11Z,14Z,17Z)-Icosapentaenoyl-CoA + 2 Ferricytochrome b5 + 2 H2O (R11060, EC 1.14.19.44). Catalysed by acyl-CoA (8-3)-desaturase (Delta-5 desaturase): FADS1.
(11Z,14Z)-Icosadienoyl-CoA => 8,11,14-Eicosatrienoyl-CoA. (11Z,14Z)-Icosadienoyl-CoA + 2 Ferrocytochrome b5 + Oxygen + 2 H+ <=> 8,11,14-Eicosatrienoyl-CoA + 2 Ferricytochrome b5 + 2 H2O (R12171, EC 1.14.19.3). Catalysed by acyl-CoA 6-desaturase (Delta-6 desaturase): FADS2.
8,11,14-Eicosatrienoyl-CoA => Arachidonyl-CoA. 8,11,14-Eicosatrienoyl-CoA + 2 Ferrocytochrome b5 + Oxygen + 2 H+ <=> Arachidonyl-CoA + 2 Ferricytochrome b5 + 2 H2O (R11059, EC 1.14.19.44). Catalysed by acyl-CoA (8-3)-desaturase (Delta-5 desaturase): FADS1.
Malonate => Malonyl-CoA. ATP + Malonate + CoA <=> AMP + Diphosphate + Malonyl-CoA (R12300, EC 6.2.1.76, 6.2.1.-). Catalysed by malonyl-CoA/methylmalonyl-CoA synthetase: ACSF3 (131817426).

Other genes on the map:
ELOVL2 (131834521): elongation of very long chain fatty acids protein 2 [K10205; EC 2.3.1.199]
ELOVL5 (131834106): elongation of very long chain fatty acids protein 5 isoform X1 [K10244; EC 2.3.1.199]
ELOVL1 (131809189): elongation of very long chain fatty acids protein 1 [K10247; EC 2.3.1.199]
ELOVL3 (131830280): elongation of very long chain fatty acids protein 3 [K10248; EC 2.3.1.199]
ELOVL4 (131833660): elongation of very long chain fatty acids protein 4 isoform X1 [K10249; EC 2.3.1.199]
ELOVL7 (131832268): elongation of very long chain fatty acids protein 7 [K10250; EC 2.3.1.199]
HSD17B8 (131834262): (3R)-3-hydroxyacyl-CoA dehydrogenase isoform X1 [K13370; EC 1.1.1.62, 1.1.1.239]

Modules complete in this genome:
beta-Oxidation, acyl-CoA synthesis (M00086)
Fatty acid elongation in endoplasmic reticulum (M00415)
Fatty acid biosynthesis, initiation (M00082)
Fatty acid biosynthesis, elongation (M00083)
Fatty acid elongation in mitochondria (M00085)
beta-Oxidation (M00087)
beta-Oxidation, peroxisome, VLCFA (M00861)
Fatty acid biosynthesis in mitochondria, animals (M00873)
